androgen biosynthesis in Serinicoccus marinus
Subsystem of Serinicoccus-marinus (paromita98/RECONSTRUCTION-OF-GENOME-SCALE-METABOLIC-MODEL), a genome-scale metabolic model of Serinicoccus marinus. It holds 4 reactions.

- H+ + NADPH + Progesterone → NADP + 5alpha-Pregnane-3,20-dione in the cytosol. 5alpha-pregnane-3,20-dione:NADP+ 5-oxidoreductase (EC 1.3.1.22, 1.3.1.4, 1.3.1.30), no gene assigned. KEGG R02208; MetaNetX MNXR107374.
- H+ + NADPH + Cholestenone → NADP + 5alpha-Cholestan-3-one in the cytosol. 5alpha-cholestan-3-one:NADP+ delta4-oxidoreductase (EC 1.3.1.22, 1.3.1.4, 1.3.1.30), no gene assigned. KEGG R02610; MetaNetX MNXR107614.
- H+ + NADPH + Cortisone → NADP + 4,5alpha-Dihydrocortisone in the cytosol. 4,5alpha-dihydrocortisone:NADP+ delta4-oxidoreductase (EC 1.3.1.22, 1.3.1.4, 1.3.1.30), no gene assigned. KEGG R02892; MetaNetX MNXR107805.
- H+ + NADPH + DOC → NADP + Allopregnane-21-ol-3,20-dione in the cytosol. 5alpha-Dihydrodeoxycorticosterone:NADP+ 5-oxidoreductase (EC 1.3.1.22, 1.3.1.4, 1.3.1.30), no gene assigned. KEGG R08954; MetaNetX MNXR112444.